De Novo Triacylglycerol Biosynthesis TG(a-21:0/19:0/14:0) (PW164209)

Organism: Bos taurus
Category: Metabolic
Propagated by homology from PW039004

Summary:
A triglyceride (TG, triacylglycerol, TAG, or triacylglyceride) is an ester derived from glycerol and three fatty acids. Triglycerides are the main constituents of body fat in humans and other animals, as well as vegetable fat. They are also present in the blood to enable the bidirectional transference of adipose fat and blood glucose from the liver, and are a major component of human skin oils. (Wikipedia) De novo biosynthesis of triglycerides is also known as the phosphatidic acid pathway, and it is mainly associated with the liver and adipose tissue. All membrane-localized enzymes are coloured dark green in the image. First, dihydroxyacetone phosphate (or glycerone phosphate) from glycolysis is used by the cytosolic enzyme glycerol-3-phosphate dehydrogenase [NAD(+)] to synthesize sn-glycerol 3-phosphate. Second, the mitochondrial outer membrane enzyme glycerol-3-phosphate acyltransferase esterifies an acyl-group to the sn-1 position of sn-glycerol 3-phosphate to form 1-acyl-sn-glycerol 3-phosphate (lysophosphatidic acid or LPA). The next three steps are localized to the endoplasmic reticulum membrane. The enzyme 1-acyl-sn-glycerol-3-phosphate acyltransferase converts LPA into phosphatidic acid (1,2-diacyl-sn-glycerol 3-phosphate) by esterifying an acyl-group to the sn-2 position of the glycerol backbone. Next, magnesium-dependent phosphatidate phosphatase catalyzes the conversion of phosphatidic acid into diacylglycerol. Last, the enzyme diacylglycerol O-acyltransferase synthesizes triacylglycerol from diacylglycerol and a fatty acyl-CoA.

Reactions among these elements:
1. Dihydroxyacetone phosphate + NADH => Glycerol 3-phosphate + NAD; catalyst: Glycerol-3-phosphate dehydrogenase [NAD(+)], cytoplasmic (GPD1)
2. Anteisoheneicosanoyl-CoA + Glycerol 3-phosphate => Coenzyme A + LysoPA(a-21:0/0:0); catalyst: Glycerol-3-phosphate acyltransferase (GNPAT)
3. LysoPA(a-21:0/0:0) + Nonadecanoyl-CoA => Coenzyme A + PA(a-21:0/19:0); catalyst: 1-Acyl-sn-glycerol-3-phosphate acyltransferase
4. PA(a-21:0/19:0) + Water => DG(a-21:0/19:0/0:0) + Phosphate; catalyst: Phosphatidate phosphatase
5. DG(a-21:0/19:0/0:0) + Tetradecanoyl-CoA  => TG(a-21:0/19:0/14:0) + Coenzyme A; catalyst: Diacylglycerol O-acyltransferase

Proteins:
Glycerol-3-phosphate dehydrogenase [NAD(+)], cytoplasmic (GPD1, Q5EA88)

Metabolites:
Anteisoheneicosanoyl-CoA; Coenzyme A; DG(a-21:0/19:0/0:0); Dihydroxyacetone phosphate; Glycerol 3-phosphate; Hydrogen Ion; LysoPA(a-21:0/0:0); NAD; NADH; Nonadecanoyl-CoA; PA(a-21:0/19:0); Phosphate; Tetradecanoyl-CoA ; TG(a-21:0/19:0/14:0); Water